A KEGG organism pathway
Organism: Bacillus licheniformis DSM 13 = ATCC 14580 (Prokaryotes > Bacteria > Bacilli > Bacillus)
Genes are placed on KEGG's reference pathway by orthology. The organism may not use every step.

Genes
* yesZ (BLi01382): beta-galactosidase YesZ [K01190; EC 3.2.1.23]
* lytD (BLi03821): beta-N-acetylglucosaminidase LytD [K23989; EC 3.2.1.96]

Name of this pathway: Other glycan degradation - Bacillus licheniformis DSM 13 = ATCC 14580
KEGG pathway bld00511
Class: Metabolism > Glycan biosynthesis and metabolism
